Sulfur metabolism - Chlamydia trachomatis C/TW-3
KEGG pathway ctct00920
Organism: Chlamydia trachomatis C/TW-3 (Prokaryotes > Bacteria > Chlamydiota > Chlamydia)
The steps and any description are KEGG's general ones. This genome's genes are matched to them by orthology.
Class: Metabolism > Energy metabolism

## Reactions
- Sulfite <=> Hydrogen sulfide. Hydrogen sulfide + 3 NADP+ + 3 H2O <=> Sulfite + 3 NADPH + 3 H+ (R00858, EC 1.8.1.2). Catalysed by sulfite reductase (NADPH) flavoprotein alpha-component: CTW3_02390.
- 3'-Phosphoadenylyl sulfate => Adenylyl sulfate. 3'-Phosphoadenylyl sulfate + H2O <=> Adenylyl sulfate + Orthophosphate (R00508, EC 3.1.3.7). Catalysed by 3'(2'), 5'-bisphosphate nucleotidase: CTW3_04345.
